ecModel_batch (SysBioChalmers/EnzymeConstrained_humanModels): Cholesterol biosynthesis 2
Organism: Homo sapiens
4 reactions and 3 genes.

1. (No1) (HMR_1533No1)
   5alpha-cholesta-7,24-dien-3beta-ol [cytosol] + H+ [cytosol] + NADPH [cytosol] + 0.0016244 prot_Q15392 [extracellular] => lathosterol [cytosol] + NADP+ [cytosol]
   Genes: DHCR24

2. (No1) (HMR_1557No1)
   H+ [cytosol] + lathosterol [cytosol] + NADH [cytosol] + O2 [cytosol] + 0.00079365 prot_O75845 [extracellular] => 2 H2O [cytosol] + NAD+ [cytosol] + provitamin D3 [cytosol]
   Genes: SC5D

3. (No1) (HMR_1565No1)
   H+ [cytosol] + NADPH [cytosol] + provitamin D3 [cytosol] + 0.50547 prot_Q9UBM7 [extracellular] => cholesterol [cytosol] + NADP+ [cytosol]
   Genes: DHCR7

4. (No1) (HMR_1558No1)
   H+ [cytosol] + lathosterol [cytosol] + NADPH [cytosol] + O2 [cytosol] + 0.00079365 prot_O75845 [extracellular] => 2 H2O [cytosol] + NADP+ [cytosol] + provitamin D3 [cytosol]
   Genes: SC5D

Genes: DHCR24, SC5D, DHCR7